AGORA2 Staphylococcus aureus M1193: Glutamate metabolism
Organism: Staphylococcus aureus M1193
7 reactions and 10 genes.

1. 1-pyrroline-5-carboxylate dehydrogenase (P5CD), EC 1.5.1.12
   1-Pyrroline-5-carboxylate + 2 H2O + NAD+ -> L-glutamate + H+ + NADH  (cytosol)
   Genes: I893_RS07420

2. Glutamine Synthetase (GLNS), EC 6.3.1.2
   ATP + L-glutamate + Ammonium -> ADP + L-glutamine + H+ + phosphate  (cytosol)
   Genes: 1303784.3.2092_18.peg

3. L-Glutamate:NADP+ oxidoreductase (transaminating) (GLUOX), EC 1.4.1.13
   2 L-glutamate + NADP+ <-> 2-Oxoglutarate + L-glutamine + H+ + NADPH  (cytosol)
   Genes: (I893_RS17920 or I893_RS17925) and I893_RS10335

4. D-alanine transaminase (ALATA_D), EC 2.6.1.21
   2-Oxoglutarate + D-alanine <-> D-Glutamate + Pyruvate  (cytosol)
   Genes: I893_RS16595

5. glutamate racemase (GLUR), EC 5.1.1.3
   D-Glutamate <-> L-glutamate  (cytosol)
   Genes: 1303784.3.1927.peg

6. glutamate synthase (NADH2) (GLUSx), EC 1.4.1.13
   2-Oxoglutarate + L-glutamine + H+ + NADH -> 2 L-glutamate + NAD+  (cytosol)
   Genes: 1303784.3.1280_1.peg or 1303784.3.1281_1.peg or 1303784.3.1282_2.peg

7. 1-pyrroline-5-carboxylate dehydrogenase (PUTA3), EC 1.5.1.12
   L-Glutamate 5-semialdehyde + H2O + NAD+ -> L-glutamate + 2 H+ + NADH  (cytosol)
   Genes: I893_RS07420

Genes: I893_RS16595, 1303784.3.2092_18.peg, I893_RS17920, I893_RS17925, I893_RS10335, 1303784.3.1927.peg, 1303784.3.1280_1.peg, 1303784.3.1281_1.peg, 1303784.3.1282_2.peg, I893_RS07420